Organism: Caenorhabditis elegans
Category: Metabolic

Summary
A triglyceride (TG, triacylglycerol, TAG, or triacylglyceride) is an ester derived from glycerol and three fatty acids. Triglycerides are the main constituents of body fat in humans and other animals, as well as vegetable fat (Wikipedia). De novo biosynthesis of triglycerides is also known as the phosphatidic acid pathway. All membrane-localized enzymes are coloured dark green in the image. First, dihydroxyacetone phosphate (or glycerone phosphate) from glycolysis is used by the cytoplasmic enzyme glycerol-3-phosphate dehydrogenase [NAD(+)] to synthesize sn-glycerol 3-phosphate. Second, the mitochondrial outer membrane enzyme glycerol-3-phosphate acyltransferase esterifies an acyl-group to the sn-1 position of sn-glycerol 3-phosphate to form 1-acyl-sn-glycerol 3-phosphate (lysophosphatidic acid or LPA). The next three steps are localized to the endoplasmic reticulum membrane. The enzyme 1-acyl-sn-glycerol-3-phosphate acyltransferase converts LPA into phosphatidic acid (1,2-diacyl-sn-glycerol 3-phosphate) by esterifying an acyl-group to the sn-2 position of the glycerol backbone. Next, phosphatidate phosphatase catalyzes the conversion of phosphatidic acid into diacylglycerol. Last, the enzyme diacylglycerol O-acyltransferase synthesizes triacylglycerol from diacylglycerol and a fatty acyl-CoA.

Reactions and transport
1. NADH + Dihydroxyacetone phosphate + Hydrogen Ion => NAD + Glycerol 3-phosphate; catalyst: Glycerol-3-phosphate dehydrogenase [NAD(+)], cytoplasmic (gpdh-2)
2. gamma-Linolenoyl-CoA + Glycerol 3-phosphate => Coenzyme A + LPA(18:3(6Z,9Z,12Z)/0:0); catalyst: Probable glycerol-3-phosphate acyltransferase, mitochondrial (acl-6)
3. Transport: LPA(18:3(6Z,9Z,12Z)/0:0) [Mitochondrial Outer Membrane] => LPA(18:3(6Z,9Z,12Z)/0:0) [Endoplasmic Reticulum Membrane]
4. alpha-Linolenoyl-CoA + LPA(18:3(6Z,9Z,12Z)/0:0) => Coenzyme A + PA(18:3(6Z,9Z,12Z)/18:3(9Z,12Z,15Z)); catalyst: Putative 1-acyl-sn-glycerol-3-phosphate acyltransferase acl-1 (acl-1)
5. Water + PA(18:3(6Z,9Z,12Z)/18:3(9Z,12Z,15Z)) => DG(18:3(6Z,9Z,12Z)/18:3(9Z,12Z,15Z)/0:0) + Phosphate; catalyst: LiPIN (Mammalian lipodystrophy associated) homolog (lpin-1)
6. alpha-Linolenoyl-CoA + DG(18:3(6Z,9Z,12Z)/18:3(9Z,12Z,15Z)/0:0) => Coenzyme A + TG(18:3(6Z,9Z,12Z)/18:3(9Z,12Z,15Z)/18:3(9Z,12Z,15Z)); catalyst: O-acyltransferase (mboa-2)

Linked pathways
Glycolysis via Dihydroxyacetone phosphate

Proteins
Probable glycerol-3-phosphate dehydrogenase 2 (gpdh-2, P34517); O-acyltransferase (mboa-2, Q9NCE1); LiPIN (Mammalian lipodystrophy associated) homolog (lpin-1, Q9XXT5); Putative 1-acyl-sn-glycerol-3-phosphate acyltransferase acl-1 (acl-1, Q93841); Probable glycerol-3-phosphate acyltransferase, mitochondrial (acl-6, Q22949)

Metabolites
Coenzyme A; DG(18:3(6Z,9Z,12Z)/18:3(9Z,12Z,15Z)/0:0); Dihydroxyacetone phosphate; Glycerol 3-phosphate; Hydrogen Ion; LPA(18:3(6Z,9Z,12Z)/0:0); NAD; NADH; PA(18:3(6Z,9Z,12Z)/18:3(9Z,12Z,15Z)); Phosphate; TG(18:3(6Z,9Z,12Z)/18:3(9Z,12Z,15Z)/18:3(9Z,12Z,15Z)); Water; alpha-Linolenoyl-CoA; gamma-Linolenoyl-CoA

References
PMID 8944226, PMID 28978773, PMID 26121959

Pathway: De Novo Triacylglycerol Biosynthesis TG(18:3(6Z,9Z,12Z)/18:3(9Z,12Z,15Z)/18:3(9Z,12Z,15Z)) (SMP0086292, PW087311)